Starch and sucrose metabolism in Limosilactobacillus reuteri
Subsystem of Lactobacillus reuteri strain KLR2002 (Tjmoutinho/Lactobacillus), a genome-scale metabolic model of Limosilactobacillus reuteri. It holds 6 reactions and 5 genes.
The model file names no subsystems; reactions are grouped by the subsystem or pathway that their identifiers have in BiGG, VMH, KEGG or MetaCyc, so a group may be only a fragment of its pathway.

1. alpha,alpha-Trehalose:orthophosphate beta-D-glucosyltransferase (rxn01966_c), EC 2.4.1.64
   Phosphate + TRHL ⇌ D-Glucose + beta-D-Glucose 1-phosphate  (cytosol)
   Genes: 1598_._296_._peg_._2143

2. Maltose:phosphate 1-beta-D-glucosyltransferase (rxn01132_c), EC 2.4.1.8
   Phosphate + Maltose ⇌ D-Glucose + beta-D-Glucose 1-phosphate  (cytosol)
   Genes: 1598_._296_._peg_._2143

3. Maltodextrin glucosidase (maltotriose) (rxn05746_c), EC 2.4.1.8, 3.2.1.20
   H2O + Amylotriose ⇌ D-Glucose + Maltose  (cytosol)
   Genes: 1598_._296_._peg_._1709

4. maltose glucohydrolase (rxn00022_c), EC 3.2.1.20
   H2O + Maltose → 2 D-Glucose  (cytosol)
   Genes: 1598_._296_._peg_._1709 or 1598_._296_._peg_._2116

5. beta-D-Glucose 1-phosphate 1,6-phosphomutase (rxn01967_c), EC 5.4.2.6
   beta-D-Glucose 1-phosphate ⇌ beta-D-Glucose 6-phosphate  (cytosol)
   Genes: 1598_._296_._peg_._2144 or 1598_._296_._peg_._2144

6. sucrose:phosphate alpha-D-glucosyltransferase (rxn00577_c), EC 2.4.1.7
   Phosphate + Sucrose ⇌ D-Fructose + Glucose-1-phosphate  (cytosol)
   Genes: 1598_._296_._peg_._1083